1319.3 (emmamglass/PATHGENN): Pentose and glucuronate interconversions
Organism: Streptococcus sp. 'group B'
12 reactions and 12 genes.
The model file names no subsystems; reactions are grouped by the subsystem or pathway that their identifiers have in BiGG, VMH, KEGG or MetaCyc, so a group may be only a fragment of its pathway.
The model names genes by KEGG entries, such as sagt:GBSCOH1_1650. These are probably homologs, not this organism's own genes.

1. ATP:3-dehydro-L-gulonate 6-phosphotransferase (rxn04930_c), EC 2.7.1.53
   3-Dehydro-L-gulonate + ATP <=> 3-keto-L-gulonate-6-phosphate + ADP + H+  (cytosol)
   Genes: sagt:GBSCOH1_1650

2. 3-dehydro-L-gulonate-6-phosphate carboxy-lyase (rxn04928_c), EC 4.1.1.85
   3-keto-L-gulonate-6-phosphate + H+ => CO2 + L-Xylulose 5-phosphate  (cytosol)
   Genes: sag:SAG1812

3. ATP:L-xylulose 5-phosphotransferase (rxn01389_c), EC 2.7.1.53
   L-Lyxulose + ATP <=> L-Xylulose 5-phosphate + ADP + H+  (cytosol)
   Genes: sagt:GBSCOH1_1650

4. Ribulose Phosphate 3 Epimerase (rxn33862_c), EC 5.-.-.-, 5.1.3.1, 5.1.3.22
   L-ribulose-5-phosphate <=> L-Xylulose 5-phosphate  (cytosol)
   Genes: sak:SAK_1831

5. GALU (rxn38117_c), EC 2.7.7.9
   UTP + Glucose-1-phosphate <=> PPi + UDP-glucose  (cytosol)
   Genes: sag:SAG0406

6. D-mannonate hydro-lyase (rxn03885_c), EC 4.2.1.8
   D-Mannonate => 2-keto-3-deoxygluconate + H2O  (cytosol)
   Genes: sag:SAG0702

7. 2-Dehydro-3-deoxy-D-gluconate:NAD+ 5-oxidoreductase (rxn01124_c), EC 1.1.1.125, 1.1.1.127
   NAD + 2-keto-3-deoxygluconate <=> 2,5-Diketo-3-deoxy-D-gluconate + NADH + H+  (cytosol)
   Genes: sde:Sde_1283 or ssif:AL483_12155

8. L-ribulose-5-phosphate 4-epimerase (rxn04082_c), EC 5.1.3.4
   L-ribulose-5-phosphate <=> D-Xylulose5-phosphate  (cytosol)
   Genes: sagi:MSA_19480

9. beta-D-glucuronoside glucuronosohydrolase (rxn15210_c), EC 3.2.1.31
   Glucuronide + H2O <=> Alcohol + beta-D-Glucuronic acid  (cytosol)
   Genes: sag:SAG0698

10. D-glucuronate aldose-ketose-isomerase (rxn15213_c), EC 5.3.1.12
   beta-D-Glucuronic acid <=> D-Fructuronate  (cytosol)
   Genes: sagt:GBSCOH1_0628

11. D-xylose:NADP+ 1-oxidoreductase (rxn15188_c), EC 1.1.1.179
   beta-D-Xylose + NADP <=> D-Xylonolactone + NADPH + H+  (cytosol)
   Genes: ppy:PPE_00921 or pta:HPL003_12505

12. D-Galacturonate aldose-ketose-isomerase (rxn15293_c), EC 5.3.1.12
   galacturonate <=> D-Tagaturonate  (cytosol)
   Genes: sagt:GBSCOH1_0628